A KEGG organism pathway
Organism: Salmonella enterica subsp. enterica serovar Tennessee (Prokaryotes > Bacteria > Enterobacteria > Salmonella)
Genes are placed on KEGG's reference pathway by orthology. The organism may not use every step.

Interactions and regulation (reference wiring, genes placed by orthology)
  C18G peptide activates SEET0819_12795 [phoQ].
  SEET0819_12795 [phoQ] activates SEET0819_12800 [phoP].
  SEET0819_12800 [phoP] induces expression of pagP, SEET0819_18575 [arnB], SEET0819_18580 [arnC], SEET0819_18585 [arnA], SEET0819_18590 [arnD], arnT, SEET0819_18600 [arnE], SEET0819_18605 [arnF] and SEET0819_18610 [pmrD].
  SEET0819_18610 [pmrD] activates SEET0819_05285 [basR].
  SEET0819_05285 [basR] induces expression of SEET0819_18575 [arnB], SEET0819_18580 [arnC], SEET0819_18585 [arnA], SEET0819_18590 [arnD], arnT, SEET0819_18600 [arnE], SEET0819_18605 [arnF] and SEET0819_05290 [eptA].
  SEET0819_05280 [basS] activates SEET0819_05285 [basR].
  C18G peptide inhibits SEET0819_19415 [pgtE].
  SEET0819_15195 [sapA] binds SEET0819_15200 [sapB].
  SEET0819_15210 [sapD] binds SEET0819_15200 [sapB].
  SEET0819_15215 [sapF] binds SEET0819_15205 [sapC].
  SEET0819_08135 [cutF] activates cpxA.
  cpxA activates SEET0819_04140 [cpxR].
  SEET0819_04140 [cpxR] induces expression of amiC/SEET0819_05665 [amiABC]/SEET0819_19705 [amiABC], SEET0819_11155 [ldtA_B_C_E] group (SEET0819_11155 [ldtA_B_C_E], SEET0819_12720 [ldtA_B_C_E], SEET0819_13515 [ldtA_B_C_E], SEET0819_17220 [ldtA_B_C_E]), SEET0819_07975 [degP], SEET0819_03820 [dsbA], SEET0819_00960 [PPIA] and SEET0819_14265 [marA].
  SEET0819_14265 [marA] induces expression of SEET0819_09335 [acrA], SEET0819_09330 [acrB] and SEET0819_22940 [tolC].
  SEET0819_09335 [acrA] binds SEET0819_09330 [acrB].
  The complex of SEET0819_09335 [acrA] + SEET0819_09330 [acrB] binds SEET0819_22940 [tolC].
  SEET0819_08070 [lpxA] activates KDO2-lipid A.

Genes
  SEET0819_12795: sensor protein PhoQ [K07637; EC 2.7.13.3]
  SEET0819_12800: transcriptional regulator [K07660]
  SEET0819_01905: phosphoethanolamine transferase [K12975; EC 2.7.8.42]
  pagP (SEET0819_10105): phospholipid:lipid A palmitoyltransferase [K12973; EC 2.3.1.251]
  SEET0819_18575: UDP-4-amino-4-deoxy-L-arabinose-oxoglutarate aminotransferase [K07806; EC 2.6.1.87]
  SEET0819_18580: UDP phosphate 4-deoxy-4-formamido-L-arabinose transferase [K10012; EC 2.4.2.53]
  SEET0819_18585: UDP-4-amino-4-deoxy-L-arabinose formyltransferase [K10011; EC 2.1.2.13, 1.1.1.305]
  SEET0819_18590: 4-deoxy-4-formamido-L-arabinose-phospho-UDP deformylase [K13014; EC 3.5.1.-]
  arnT (SEET0819_18595): 4-amino-4-deoxy-L-arabinose transferase [K07264; EC 2.4.2.43]
  SEET0819_18600: 4-amino-4-deoxy-L-arabinose-phospho-UDP flippase [K12962]
  SEET0819_18605: 4-amino-4-deoxy-L-arabinose-phospho-UDP flippase [K12963]
  SEET0819_18610: signal transduction protein PmrD [K19238]
  SEET0819_05280: sensor protein BasS/PmrB [K07643; EC 2.7.13.3]
  SEET0819_05285: transcriptional regulator [K07771]
  SEET0819_05290: hydrolase [K03760; EC 2.7.8.43]
  SEET0819_15195: peptide ABC transporter substrate-binding protein [K19226]
  SEET0819_15200: peptide ABC transporter permease [K19227]
  SEET0819_15205: peptide ABC transporter permease [K19228]
  SEET0819_15210: peptide ABC transporter ATP-binding protein [K19229]
  SEET0819_15215: peptide ABC transporter ATP-binding protein [K19230]
  SEET0819_19415: outer membrane protease [K08477; EC 3.4.21.-]
  SEET0819_08135: copper homeostasis protein [K06079]
  cpxA (SEET0819_04135): two-component sensor protein [K07640; EC 2.7.13.3]
  SEET0819_04140: transcriptional regulator [K07662]
  SEET0819_05665: N-acetylmuramoyl-l-alanine amidase II [K01448; EC 3.5.1.28]
  SEET0819_19705: N-acetylmuramoyl-l-alanine amidase I [K01448; EC 3.5.1.28]
  amiC (SEET0819_21820): N-acetylmuramoyl-L-alanine amidase [K01448; EC 3.5.1.28]
  SEET0819_11155: L,D-transpeptidase [K19236]
  SEET0819_12720: peptigoglycan-binding protein LysM [K19236]
  SEET0819_13515: murein L,D-transpeptidase [K19236]
  SEET0819_17220: L,D-transpeptidase [K19236]
  SEET0819_07975: serine endoprotease [K04771; EC 3.4.21.107]
  SEET0819_03820: protein disulfide isomerase [K03673; EC 1.8.4.15]
  SEET0819_00960: peptidylprolyl isomerase [K03767; EC 5.2.1.8]
  SEET0819_14265: transcriptional regulator [K13632]
  SEET0819_09335: multidrug transporter [K03585]
  SEET0819_09330: multidrug transporter [K18138]
  SEET0819_22940: membrane protein [K12340]
  SEET0819_08070: UDP-N-acetylglucosamine acyltransferase [K00677; EC 2.3.1.129]

This pathway is Cationic antimicrobial peptide (CAMP) resistance - Salmonella enterica subsp. enterica serovar Tennessee.
KEGG pathway senc01503
Class: Human Diseases > Drug resistance: antimicrobial
